AGORA2 Streptococcus pyogenes MGAS10394: NAD metabolism
Organism: Streptococcus pyogenes MGAS10394
12 reactions and 11 genes.

1. NAD Kinase (NADK), EC 2.7.1.23
   ATP + NAD+ => ADP + H+ + NADP+  (cytosol)
   Genes: M6_RS04295

2. NAD kinase (dTTP) (NADK2), EC 2.7.1.23
   dTTP + NAD+ => dTDP + H+ + NADP+  (cytosol)
   Genes: M6_RS04295

3. Nicotinate-Nucleotide Diphosphorylase (Carboxylating) (NNDPR), EC 2.4.2.19
   2 H+ + 5-Phospho-alpha-D-ribose 1-diphosphate + quinolinate(2-) => CO2 + Nicotinate D-ribonucleotide + Diphosphate  (cytosol)
   Genes: M6_RS05315

4. Nicotinate-Nucleotide Adenylyltransferase (NNATr), EC 2.7.7.1, 2.7.7.18
   ATP + H+ + Nicotinate D-ribonucleotide => Deamino-NAD+ + Diphosphate  (cytosol)
   Genes: M6_RS01630

5. NAD synthase (nh3) (NADS1), EC 6.3.1.5, 6.3.5.1
   ATP + Deamino-NAD+ + Ammonium => AMP + H+ + NAD+ + Diphosphate  (cytosol)
   Genes: M6_RS07060

6. Nicotinate-nucleotide dimethylbenzimidazole phosphoribosyltransferase (NNDMBRT), EC 2.4.2.21
   5,6-Dimethylbenzimidazole + Nicotinate D-ribonucleotide => N1-(5-Phospho-alpha-D-ribosyl)-5,6-dimethylbenzimidazole + H+ + Nicotinate  (cytosol)

7. NAPRTase (NAPRT), EC 2.4.2.11
   H+ + Nicotinate + 5-Phospho-alpha-D-ribose 1-diphosphate => Nicotinate D-ribonucleotide + Diphosphate  (cytosol)
   Genes: M6_RS07065

8. Nicotinate D-Ribonucleotide Phosphohydrolase (NT5C), EC 3.1.3.-, 3.1.3.5
   H2O + Nicotinate D-ribonucleotide => Nicotinate D-ribonucleoside + phosphate  (cytosol)
   Genes: M6_RS03555

9. nucleotide phosphatase (NP1_r), EC 2.4.2.1
   H+ + Nicotinate + alpha-D-Ribose 1-phosphate <=> Nicotinate D-ribonucleoside + phosphate  (cytosol)
   Genes: M6_RS03655 or M6_RS03660

10. NADH peroxidase (NPR)
   Hydrogen peroxide + H+ + NADH => 2 H2O + NAD+  (cytosol)
   Genes: M6_RS07165 or M6_RS04405

11. Purine-Nucleoside Phosphorylase (PNP), EC 2.4.2.-, 2.4.2.1
   phosphate + N-Ribosylnicotinamide <=> H+ + Nicotinamide + alpha-D-Ribose 1-phosphate  (cytosol)
   Genes: (M6_RS03655 or M6_RS03660) or M6_RS03655

12. nicotinamidase (NNAM), EC 3.5.1.19
   H2O + Nicotinamide => Nicotinate + Ammonium  (cytosol)
   Genes: M6_RS07555